AGORA2 Staphylococcus aureus M0770: ROS detoxification
Organism: Staphylococcus aureus M0770
3 reactions and 8 genes.

1. Superoxide Dismutase (SPODM), EC 1.15.1.1
   2 H+ + 2 superoxide => Hydrogen peroxide + O2  (cytosol)
   Genes: (U3E_RS17500 or U3E_RS09970) or (U3E_RS17500 or U3E_RS09970)

2. hydrogen peroxide reductase (thioredoxin) (THIORDXi), EC 1.11.1.7
   Hydrogen peroxide + Reduced thioredoxin => 2 H2O + Oxidized thioredoxin  (cytosol)
   Genes: U3E_RS15215 or U3E_RS08485 or U3E_RS13410 or U3E_RS13380 or U3E_RS05625

3. Hydrogen-Peroxide:Hydrogen-Peroxide Oxidoreductase Ec:1.11.1.6 (r0010)
   2 Hydrogen peroxide => 2 H2O + O2  (cytosol)
   Genes: U3E_RS16175

Genes: U3E_RS17500, U3E_RS09970, U3E_RS15215, U3E_RS08485, U3E_RS13410, U3E_RS13380, U3E_RS05625, U3E_RS16175